EMBL GEMs Clostridium tyrobutyricum KCTC 5387: Energy Metabolism
Organism: Clostridium tyrobutyricum KCTC 5387
7 reactions and 9 genes.
The model file names no subsystems; reactions are grouped by the subsystem or pathway that their identifiers have in BiGG, VMH, KEGG or MetaCyc, so a group may be only a fragment of its pathway.

1. Quinon:iron(III) oxidoreductase (FERIRDe)
   2 Fe3+ [extracellular space] + Ubiquinol [cytosol] => 2 Fe2+ [extracellular space] + 2 H+ [extracellular space] + Ubiquinone [cytosol]

2. NADH dehydrogenase (NADHDH)
   3 H+ [cytosol] + NADH [cytosol] + Ubiquinone [cytosol] => NAD+ [cytosol] + 2 H+ [extracellular space] + Ubiquinol [cytosol]
   Genes: CTK_RS13210 or CTK_RS02545

3. Succinate dehydrogenase cytochrome b (SUCD3)
   FADH2 + Ubiquinone => FAD + Ubiquinol  (cytosol)
   Genes: CTK_RS06950

4. Ferredoxin NADPH linked hydrogenase (HYDFDN2r)
   2 H2 + NADP+ + Ferredoxin (oxidized form 4:2) <=> 3 H+ + NADPH + Ferredoxin (reduced form 4:2)  (cytosol)

5. NAD:FAD oxidoreductase (NADFADOR)
   FADH2 + 2 NAD+ + Ferredoxin (reduced form 4:2) <=> FAD + 2 NADH + Ferredoxin (oxidized form 4:2)  (cytosol)
   Genes: CTK_RS12800 and CTK_RS12795

6. Rubredoxin oxidoreductase (RDXR)
   NADH + 2 Rubredoxin oxidized => H+ + NAD+ + 2 Rubredoxin reduced  (cytosol)
   Genes: (rd and CTK_RS02010) or (CTK_RS13570 and CTK_RS02010)

7. Rubredoxin oxygen reductase (ROO)
   4 H+ + O2 + 4 Rubredoxin reduced => 2 H2O + 4 Rubredoxin oxidized  (cytosol)
   Genes: (CTK_RS10780 and rd) or (CTK_RS10780 and CTK_RS13570)